One subsystem of Model Exported from COBRA Toolbox (emilpaulitz/PCM), a genome-scale metabolic model of an organism or community that the file does not name: 4 reactions and 8 genes.

reaction | equation | compartment | EC | gene rule | PMID
Phosphoglucomutase | beta-D-glucose 6-phosphate <=> Glucose 1-phosphate | chloroplast | 5.4.2.2 | LOC102585015 or lcl_NW_006238955.1_prot_NP_001275333.1_4834 or lcl_NW_006239173.1_prot_XP_006357632.1_24530 or lcl_NW_006239173.1_prot_XP_015169000.1_24531 or lcl_NW_006239332.1_prot_NP_001275281.1_30819 | -
alpha-D-glucose 1,6-phosphomutase | 2 H+, proton + Glucose 1-phosphate <=> D-Glucose 6-phosphate | chloroplast | 5.4.2.2 | LOC102585015 or lcl_NW_006239332.1_prot_NP_001275281.1_30819 | -
dTDP-4-dehydro-6-deoxy-alpha-D-glucose 3,5-epimerase; | dTDP-4-oxo-6-deoxy-D-glucose => dTDP-4-dehydro-beta-L-rhamnose | chloroplast | 5.1.3.13 | Potri.001G112000 or Potri.003G120000 or Potri.018G008800 | -
dTDP-beta-L-rhamnose:NADP+ 4-oxidoreductase; | NADPH + H+, proton + dTDP-4-dehydro-beta-L-rhamnose => NADP+ + dTDP-L-rhamnose | chloroplast | 1.1.1.133 | Potri.001G112000 or Potri.003G120000 or Potri.018G008800 | -

Genes: LOC102585015, lcl_NW_006239332.1_prot_NP_001275281.1_30819, lcl_NW_006238955.1_prot_NP_001275333.1_4834, lcl_NW_006239173.1_prot_XP_006357632.1_24530, lcl_NW_006239173.1_prot_XP_015169000.1_24531, Potri.001G112000, Potri.003G120000, Potri.018G008800

Subsystem: MetaCyc:dTDP-beta-L-rhamnose biosynthesis